Pathway: Biosynthesis of nucleotide sugars - Desulfohalobium retbaense
KEGG pathway drt01250
Organism: Desulfohalobium retbaense (Prokaryotes > Bacteria > Thermodesulfobacteriota > Desulfohalobium)
Projected from a reference pathway through KEGG orthologs, so not all of it need apply to this organism.
Class: Pathway map

[UDP-MurNAc biosynthesis, Fru-6P => UDP-MurNAc (module M00995, complete in this genome)]
1) D-Fructose 6-phosphate => D-Glucosamine 6-phosphate. L-Glutamine + D-Fructose 6-phosphate <=> L-Glutamate + D-Glucosamine 6-phosphate (R00768, EC 2.6.1.16). Catalysed by glutamine---fructose-6-phosphate transaminase (isomerizing): Dret_0143.
2) D-Glucosamine 6-phosphate => alpha-D-Glucosamine 1-phosphate. alpha-D-Glucosamine 1-phosphate <=> D-Glucosamine 6-phosphate (R02060, EC 5.4.2.10). Catalysed by phosphoglucosamine mutase: Dret_1723.
3) alpha-D-Glucosamine 1-phosphate => N-Acetyl-alpha-D-glucosamine 1-phosphate. Acetyl-CoA + alpha-D-Glucosamine 1-phosphate <=> CoA + N-Acetyl-alpha-D-glucosamine 1-phosphate (R05332, EC 2.3.1.157). Catalysed by bifunctional UDP-N-acetylglucosamine pyrophosphorylase / glucosamine-1-phosphate N-acetyltransferase: Dret_2210.
4) N-Acetyl-alpha-D-glucosamine 1-phosphate => UDP-N-acetyl-alpha-D-glucosamine. UTP + N-Acetyl-alpha-D-glucosamine 1-phosphate <=> Diphosphate + UDP-N-acetyl-alpha-D-glucosamine (R00416, EC 2.7.7.23). Catalysed by bifunctional UDP-N-acetylglucosamine pyrophosphorylase / glucosamine-1-phosphate N-acetyltransferase: Dret_2210.
5) UDP-N-acetyl-alpha-D-glucosamine => UDP-N-acetyl-3-(1-carboxyvinyl)-D-glucosamine. Phosphoenolpyruvate + UDP-N-acetyl-alpha-D-glucosamine <=> UDP-N-acetyl-3-(1-carboxyvinyl)-D-glucosamine + Orthophosphate (R00660, EC 2.5.1.7). Catalysed by UDP-N-acetylglucosamine 1-carboxyvinyltransferase: Dret_0763.
6) UDP-N-acetyl-3-(1-carboxyvinyl)-D-glucosamine => UDP-N-acetylmuramate. UDP-N-acetylmuramate + NAD+ <=> UDP-N-acetyl-3-(1-carboxyvinyl)-D-glucosamine + NADH + H+ (R03191, EC 1.3.1.98). Catalysed by UDP-N-acetylmuramate dehydrogenase: Dret_0748. Alternatively: UDP-N-acetylmuramate + NADP+ <=> UDP-N-acetyl-3-(1-carboxyvinyl)-D-glucosamine + NADPH + H+ (R03192, EC 1.3.1.98). Catalysed by UDP-N-acetylmuramate dehydrogenase: Dret_0748.

[ADP-LDmanHep biosynthesis, sedoheptulose-7P => ADP-LDmanHep (module M00064, complete in this genome)]
1) Sedoheptulose 7-phosphate <=> D-glycero-beta-D-manno-Heptose 7-phosphate (R05645, EC 5.3.1.28). Catalysed by D-sedoheptulose 7-phosphate isomerase: Dret_0686.
2) D-glycero-beta-D-manno-Heptose 7-phosphate => D-glycero-beta-D-manno-Heptose 1,7-bisphosphate. ATP + D-glycero-beta-D-manno-Heptose 7-phosphate <=> ADP + D-glycero-beta-D-manno-Heptose 1,7-bisphosphate (R05646, EC 2.7.1.167). Catalysed by D-glycero-beta-D-manno-heptose-7-phosphate kinase: Dret_0005.
3) D-glycero-beta-D-manno-Heptose 1,7-bisphosphate => D-glycero-beta-D-manno-Heptose 1-phosphate. D-glycero-beta-D-manno-Heptose 1,7-bisphosphate + H2O <=> D-glycero-beta-D-manno-Heptose 1-phosphate + Orthophosphate (R05647, EC 3.1.3.82). Catalysed by D-glycero-D-manno-heptose 1,7-bisphosphate phosphatase: Dret_0979.
4) D-glycero-beta-D-manno-Heptose 1-phosphate => ADP-D-glycero-beta-D-manno-heptose. ATP + D-glycero-beta-D-manno-Heptose 1-phosphate <=> Diphosphate + ADP-D-glycero-beta-D-manno-heptose (R05644, EC 2.7.7.70). Catalysed by D-glycero-beta-D-manno-heptose 1-phosphate adenylyltransferase: Dret_2277.
5) ADP-D-glycero-beta-D-manno-heptose <=> ADP-L-glycero-beta-D-manno-heptose (R05176, EC 5.1.3.20). Catalysed by ADP-L-glycero-D-manno-heptose 6-epimerase: Dret_1086.

[CMP-KDO biosynthesis, ribulose-5P => CMP-KDO (module M00063, complete in this genome)]
1) D-Ribulose 5-phosphate => D-Arabinose 5-phosphate. D-Arabinose 5-phosphate <=> D-Ribulose 5-phosphate (R01530, EC 5.3.1.13). Catalysed by arabinose-5-phosphate isomerase: Dret_0322.
2) D-Arabinose 5-phosphate => 3-Deoxy-D-manno-octulosonate 8-phosphate. 3-Deoxy-D-manno-octulosonate 8-phosphate + Orthophosphate <=> Phosphoenolpyruvate + D-Arabinose 5-phosphate + H2O (R03254, EC 2.5.1.55). Catalysed by 2-dehydro-3-deoxyphosphooctonate aldolase (KDO 8-P synthase): Dret_1606.
3) 3-Deoxy-D-manno-octulosonate 8-phosphate => 3-Deoxy-D-manno-octulosonate. 3-Deoxy-D-manno-octulosonate 8-phosphate + H2O <=> 3-Deoxy-D-manno-octulosonate + Orthophosphate (R03350, EC 3.1.3.45). Catalysed by 3-deoxy-D-manno-octulosonate 8-phosphate phosphatase (KDO 8-P phosphatase): Dret_1605.
4) 3-Deoxy-D-manno-octulosonate => CMP-3-deoxy-D-manno-octulosonate. CTP + 3-Deoxy-D-manno-octulosonate <=> Diphosphate + CMP-3-deoxy-D-manno-octulosonate (R03351, EC 2.7.7.38). Catalysed by 3-deoxy-manno-octulosonate cytidylyltransferase (CMP-KDO synthetase): Dret_1072.

[UDP-Glc biosynthesis, Glc => UDP-Glc (module M00549, complete in this genome)]
1) alpha-D-Glucose => alpha-D-Glucose 6-phosphate. ATP + alpha-D-Glucose <=> ADP + alpha-D-Glucose 6-phosphate (R01786, EC 2.7.1.2). Catalysed by glucokinase: Dret_0813.
2) alpha-D-Glucose 6-phosphate => D-Glucose 1-phosphate. D-Glucose 1-phosphate <=> alpha-D-Glucose 6-phosphate (R00959, EC 5.4.2.2). Catalysed by phosphoglucomutase: Dret_1330; phosphomannomutase / phosphoglucomutase: Dret_0485.
3) D-Glucose 1-phosphate => UDP-glucose. UTP + D-Glucose 1-phosphate <=> Diphosphate + UDP-glucose (R00289, EC 2.7.7.9). Catalysed by UTP--glucose-1-phosphate uridylyltransferase: Dret_1572, Dret_1722.

[GDP-Man biosynthesis, Fru-6P => GDP-Man (module M01000, complete in this genome)]
1) D-Fructose 6-phosphate <=> D-Mannose 6-phosphate. D-Mannose 6-phosphate <=> D-Fructose 6-phosphate (R00772, EC 5.3.1.8). Catalysed by mannose-1-phosphate guanylyltransferase / mannose-6-phosphate isomerase: Dret_0269, Dret_0367.
2) D-Mannose 6-phosphate <=> D-Mannose 1-phosphate (R01818, EC 5.4.2.8). Catalysed by phosphomannomutase / phosphoglucomutase: Dret_0485.
3) D-Mannose 1-phosphate => GDP-mannose. GTP + D-Mannose 1-phosphate <=> Diphosphate + GDP-mannose (R00885, EC 2.7.7.13). Catalysed by mannose-1-phosphate guanylyltransferase / mannose-6-phosphate isomerase: Dret_0269, Dret_0367.

[UDP-GlcA/GalA biosynthesis, UDP-Glc => UDP-GlcA => UDP-GalA (module M00999, complete in this genome)]
1) UDP-glucose => UDP-glucuronate. UDP-glucose + H2O + 2 NAD+ <=> UDP-glucuronate + 2 NADH + 2 H+ (R00286, EC 1.1.1.22). Catalysed by UDPglucose 6-dehydrogenase: Dret_1693.
2) UDP-glucuronate <=> UDP-D-galacturonate (R01385, EC 5.1.3.6). Catalysed by UDP-glucuronate 4-epimerase: Dret_2499.

[dTDP-L-Rha biosynthesis, Glc-1P => dTDP-L-Rha (module M00793, partly present)]
1) D-Glucose 1-phosphate => dTDP-glucose. dTTP + D-Glucose 1-phosphate <=> Diphosphate + dTDP-glucose (R02328, EC 2.7.7.24). Catalysed by glucose-1-phosphate thymidylyltransferase: Dret_0153.
2) dTDP-glucose => dTDP-4-oxo-6-deoxy-D-glucose. dTDP-glucose <=> dTDP-4-oxo-6-deoxy-D-glucose + H2O (R06513, EC 4.2.1.46). Catalysed by dTDP-glucose 4,6-dehydratase: Dret_0307.
3) dTDP-4-oxo-6-deoxy-D-glucose => dTDP-4-dehydro-beta-L-rhamnose. Reaction R06514. No gene is listed for this step.
4) dTDP-4-dehydro-beta-L-rhamnose => dTDP-L-rhamnose. dTDP-L-rhamnose + NADP+ <=> dTDP-4-dehydro-beta-L-rhamnose + NADPH + H+ (R02777, EC 1.1.1.133). Catalysed by dTDP-4-dehydrorhamnose reductase: Dret_0306.

[GDP-DDmanHep biosynthesis, sedoheptulose-7P => GDP-DDmanHep (module M01028, partly present)]
1) Sedoheptulose 7-phosphate <=> D-glycero-alpha-D-manno-Heptose 7-phosphate (R09769, EC 5.3.1.28). Catalysed by D-sedoheptulose 7-phosphate isomerase: Dret_0686.
2) D-glycero-alpha-D-manno-Heptose 7-phosphate => D-glycero-alpha-D-manno-Heptose 1,7-bisphosphate. Reaction R09770. No gene is listed for this step.
3) D-glycero-alpha-D-manno-Heptose 1,7-bisphosphate => D-glycero-alpha-D-manno-Heptose 1-phosphate. D-glycero-alpha-D-manno-Heptose 1,7-bisphosphate + H2O <=> D-glycero-alpha-D-manno-Heptose 1-phosphate + Orthophosphate (R09771, EC 3.1.3.83). Catalysed by D-glycero-D-manno-heptose 1,7-bisphosphate phosphatase: Dret_0979.
4) D-glycero-alpha-D-manno-Heptose 1-phosphate => GDP-D-glycero-alpha-D-manno-heptose. Reaction R09772. No gene is listed for this step.

[UDP-GalNAcA biosynthesis, UDP-GlcNAc => UDP-GalNAcA (module M01036, partly present)]
1) UDP-N-acetyl-alpha-D-glucosamine => UDP-N-acetyl-2-amino-2-deoxy-D-glucuronate. UDP-N-acetyl-alpha-D-glucosamine + 2 NAD+ + H2O <=> UDP-N-acetyl-2-amino-2-deoxy-D-glucuronate + 2 NADH + 2 H+ (R00421, EC 1.1.1.136). Catalysed by UDP-N-acetyl-D-glucosamine/UDP-N-acetyl-D-galactosamine dehydrogenase: Dret_2415.
2) UDP-N-acetyl-2-amino-2-deoxy-D-glucuronate <=> UDP-N-acetyl-D-galactosaminuronic acid. Reaction R08706. No gene is listed for this step.
3) From the substrate of step 1: UDP-N-acetyl-alpha-D-glucosamine <=> UDP-N-acetyl-D-galactosamine. Reaction R00418. No gene is listed for this step.
4) UDP-N-acetyl-D-galactosamine => UDP-N-acetyl-D-galactosaminuronic acid. UDP-N-acetyl-D-galactosamine + 2 NAD+ + H2O <=> UDP-N-acetyl-D-galactosaminuronic acid + 2 NADH + 2 H+ (R06894, EC 1.1.1.-). Catalysed by UDP-N-acetyl-D-glucosamine/UDP-N-acetyl-D-galactosamine dehydrogenase: Dret_2415.

[Further reactions]
  UDP-N-acetyl-alpha-D-glucosamine => UDP-2-acetamido-2,6-dideoxy-beta-L-arabino-hexos-4-ulose. UDP-N-acetyl-alpha-D-glucosamine <=> UDP-2-acetamido-2,6-dideoxy-beta-L-arabino-hexos-4-ulose + H2O (R09697, EC 4.2.1.115). Catalysed by UDP-N-acetylglucosamine 4,6-dehydratase: Dret_0609.
  N-Acetylmuramic acid 6-phosphate => N-Acetylmuramate. N-Acetylmuramic acid 6-phosphate + H2O <=> N-Acetylmuramate + Orthophosphate (R11785, EC 3.1.3.105). Catalysed by N-acetyl-D-muramate 6-phosphate phosphatase: Dret_0435.
  UDP-glucuronate => UDP-D-xylose. UDP-glucuronate <=> UDP-D-xylose + CO2 (R01384, EC 4.1.1.35). Catalysed by UDP-glucuronate decarboxylase: Dret_0369.
  UDP-N-acetyl-alpha-D-glucosamine <=> UDP-N-acetyl-D-mannosamine (R00420, EC 5.1.3.14). Catalysed by UDP-N-acetylglucosamine 2-epimerase (non-hydrolysing): Dret_0395.
  UDP-glucose <=> UDP-alpha-D-galactose (R00291, EC 5.1.3.2). Catalysed by UDP-glucose 4-epimerase: Dret_1573.
  alpha-D-Glucose 6-phosphate <=> D-Fructose 6-phosphate (R13199, EC 5.3.1.9). Catalysed by glucose-6-phosphate isomerase: Dret_2494.

[Modules complete in this genome]
  CMP-KDO biosynthesis, ribulose-5P => CMP-KDO (M00063)
  ADP-LDmanHep biosynthesis, sedoheptulose-7P => ADP-LDmanHep (M00064)
  UDP-Glc biosynthesis, Glc => UDP-Glc (M00549)
  UDP-GlcNAc biosynthesis, prokaryotes, Fru-6P => UDP-GlcNAc (M00909)
  UDP-MurNAc biosynthesis, Fru-6P => UDP-MurNAc (M00995)
  UDP-GlcA/GalA biosynthesis, UDP-Glc => UDP-GlcA => UDP-GalA (M00999)
  GDP-Man biosynthesis, Fru-6P => GDP-Man (M01000)
